1316409.3 (emmamglass/PATHGENN): Propanoate metabolism
Organism: Streptococcus sp. HSISB1
4 reactions and 7 genes.
The model file names no subsystems; reactions are grouped by the subsystem or pathway that their identifiers have in BiGG, VMH, KEGG or MetaCyc, so a group may be only a fragment of its pathway.
The model names genes by KEGG entries, such as slu:KE3_1052. These are probably homologs, not this organism's own genes.

reaction | equation | compartment | EC | gene rule | PMID
2-Hydroxybutyrate:NAD+ oxidoreductase | 2-Hydroxybutyrate + NAD <=> NADH + H+ + 2-Oxobutyrate | cytosol | 1.1.1.27 | slu:KE3_1052 or sif:Sinf_1167 | -
2-Oxobutanoate formate lyase | CoA + 2-Oxobutyrate <=> Propionyl-CoA + Formate | cytosol | 2.3.1.-, 2.3.1.54 | slu:KE3_1788 | -
PTAALT-RXN | Phosphate + Propionyl-CoA <=> CoA + Propionyl phosphate | cytosol | 2.3.1.-, 2.3.1.222, 2.3.1.8 | sif:Sinf_0827 | -
ATP:propanoate phosphotransferase | Propionate + ATP <=> Propionyl phosphate + ADP | cytosol | 2.7.2.1, 2.7.2.15 | sif:Sinf_0105 or slu:KE3_0057 or achr:C2U31_11105 | -